Steroid biosynthesis in Homo sapiens
Subsystem of MCF7_Zielinski_2017_core (MathCancer/PhysiCell), a genome-scale metabolic model of Homo sapiens. It holds 6 reactions and 7 genes.
The model file names no subsystems; reactions are grouped by the subsystem or pathway that their identifiers have in BiGG, VMH, KEGG or MetaCyc, so a group may be only a fragment of its pathway.

1. Hydroxymethylglutaryl CoA reductase (ir), EC 1.1.1.34
   2 H+ + Hydroxymethylglutaryl-CoA + 2 NADPH -> CoA + (R)-Mevalonate + 2 NADP+  (peroxisome)
   Genes: HMGCR

2. mevalonate kinase (atp), EC 2.7.1.36
   ATP + (R)-Mevalonate -> (R)-5-Phosphomevalonate + ADP + H+  (peroxisome)
   Genes: MVK

3. phosphomevalonate kinase, EC 2.7.4.2
   (R)-5-Phosphomevalonate + ATP -> (R)-5-Diphosphomevalonate + ADP  (peroxisome)
   Genes: PMVK

4. diphosphomevalonate decarboxylase, EC 4.1.1.33
   (R)-5-Diphosphomevalonate + ATP -> ADP + CO2 + Isopentenyl diphosphate + Phosphate  (peroxisome)
   Genes: MVD

5. isopentenyl-diphosphate D-isomerase, EC 5.3.3.2
   Isopentenyl diphosphate <-> Dimethylallyl diphosphate  (peroxisome)
   Genes: IDI1 or IDI2

6. lanosterol synthase, EC 5.4.99.7
   (S)-Squalene-2,3-epoxide -> Lanosterol  (endoplasmic reticulum)
   Genes: LSS